Nucleotides in an organism or community that the file does not name
Subsystem of SRR9205827.asm1 (Gibbons-Lab/2021_microbiome_course_data), a genome-scale metabolic model of an organism or community that the file does not name. It holds 7 reactions and 7 genes.
The model file names no subsystems; reactions are grouped by the subsystem or pathway that their identifiers have in BiGG, VMH, KEGG or MetaCyc, so a group may be only a fragment of its pathway.

reaction | equation | compartment | EC | gene rule | PMID
Adenylate kinase (d form) | DAMP + DATP <=> 2 DADP | cytosol | - | k141_68_58 | -
3'-Phospho-5'-adenylyl sulfate 3'-phosphohydrolase | H2O + 3'-Phosphoadenylyl sulfate => Adenosine 5'-phosphosulfate + Phosphate | cytosol | 3.1.3.7 | k141_9_71 | -
Adenylate kinase | CMP + CTP <=> 2 CDP | cytosol | - | k141_68_58 | -
Adenylate kinase | CTP + DCMP <=> CDP + DCDP | cytosol | - | k141_68_58 | -
Nucleoside-diphosphatase (dUDP) | DUDP + H2O => DUMP + H+ + Phosphate | cytosol | 3.6.1.23 | k141_72_119 | -
Nucleoside-diphosphate kinase (ATP dIDP) | ATP + DIDP; 2'-deoxyinosine-5'-diphosphate(3-) <=> ADP + DITP(4-) | cytosol | 2.7.4.6 | k141_107_222 or k141_68_58 | -
Sulfate adenylyltransferase | ATP + H+ + Sulfate => Adenosine 5'-phosphosulfate + Diphosphate | cytosol | 2.7.7.4 | k141_9_73 or (k141_9_74 and k141_9_75) | -

Genes: k141_68_58, k141_9_71, k141_72_119, k141_107_222, k141_9_73, k141_9_74, k141_9_75